One subsystem of AUG15_reduced_model_CF_WT_P6_Bio143 (LewisLabUCSD/iCHO3K), a genome-scale metabolic model of an organism or community that the file does not name: 5 reactions and 5 genes.

1. Desmosterol Reductase
   proton + nicotinamide adenine dinucleotide phosphate - reduced + desmosterol; 3beta-cholesta-5,24-dien-3-ol → nicotinamide adenine dinucleotide phosphate + chsterol c  (endoplasmic reticulum)
   Genes: Dhcr24

2. Hydroxymethylglutaryl CoA reductase (ir) in cytosol
   2 proton + 2 nicotinamide adenine dinucleotide phosphate - reduced + hydroxymethylglutaryl coa c27h39n7o20p3s ⇌ 2 nicotinamide adenine dinucleotide phosphate + coenzyme a + (r)-mevalonate; 3,5-dihydroxy-3-methylvaleric acid  (cytosol)
   Genes: Hmgcr

3. mevalonate kinase (atp) cytosol
   atp c10h12n5o13p3 + (r)-mevalonate; 3,5-dihydroxy-3-methylvaleric acid → proton + adp c10h12n5o10p2 + r 5 phosphomevalonate c6h10o7p  (cytosol)
   Genes: Mvk

4. phosphomevalonate kinase, cytosol
   atp c10h12n5o13p3 + r 5 phosphomevalonate c6h10o7p → adp c10h12n5o10p2 + r 5 diphosphomevalonate c6h10o10p2  (cytosol)
   Genes: Pmvk

5. diphosphomevalonate decarboxylase, cytosol
   atp c10h12n5o13p3 + r 5 diphosphomevalonate c6h10o10p2 → co2 + phosphate + adp c10h12n5o10p2 + isopentenyl diphosphate  (cytosol)
   Genes: Mvd

Genes: Mvd, Dhcr24, Hmgcr, Mvk, Pmvk

Subsystem: SQUALENE AND CHOLESTEROL SYNTHESIS